Fatty acid biosynthesis in Helicobacter pylori 26695
Subsystem of 85962.8 (emmamglass/PATHGENN), a genome-scale metabolic model of Helicobacter pylori 26695. It holds 39 reactions and 12 genes.
The model file names no subsystems; reactions are grouped by the subsystem or pathway that their identifiers have in BiGG, VMH, KEGG or MetaCyc, so a group may be only a fragment of its pathway.
Identifiers like hpy:HP0557 are KEGG genes, often of other species, which seem to stand in for this genome's matching genes.

reaction | equation | compartment | EC | gene rule | PMID
ACCOACr | ATP + Acetyl-CoA + H2CO3 → Malonyl-CoA + ADP + Phosphate + H+ | cytosol | 6.4.1.2 | hpy:HP0557 or hpy:HP0950 or hpy:HP0370 or hpy:HP0371 | -
FabD | H+ + Malonyl-CoA + ACP ⇌ CoA + Malonyl-acyl-carrierprotein- | cytosol | 2.3.1.39, 2.3.1.85, 2.3.1.86 | hpy:HP0090 | -
3-oxo-hexanoyl-[acyl-carrier protein] synthase | Butyryl-ACP + Malonyl-acyl-carrierprotein- ⇌ 3-Oxohexanoyl-[acp] + CO2 + ACP | cytosol | 2.3.1.179, 2.3.1.180, 2.3.1.41 | hpy:HP0558 | -
3-Hydroxyhexanoyl-[Acyl-Carrier Protein] Reductase | D-3-Hydroxyhexanoyl-[acp] + NADP ⇌ NADPH + 3-Oxohexanoyl-[acp] | cytosol | 1.1.1.100, 2.3.1.85, 2.3.1.86 | pmx:PERMA_1399 or hpy:HP0561 | -
3-oxoacyl-[acyl-carrier-protein] synthase | Myristoyl-ACP + Malonyl-acyl-carrierprotein- ⇌ 3-oxohexadecanoyl-acp + CO2 + ACP | cytosol | 2.3.1.179, 2.3.1.180, 2.3.1.41 | hpy:HP0558 | -
(3R)-3-Hydroxypalmitoyl-[acyl-carrier-protein]:NADP+ oxidoreductase | R-3-hydroxypalmitoyl-acyl-carrierprotein- + NADP + 2 H+ ⇌ NADPH + 3-oxohexadecanoyl-acp | cytosol | 1.1.1.100, 2.3.1.85, 2.3.1.86 | pmx:PERMA_1399 or hpy:HP0561 | -
3-oxo-decanoyl-[acyl-carrier protein] synthase | Octanoyl-ACP + Malonyl-acyl-carrierprotein- ⇌ 3-oxodecanoyl-acp + CO2 + ACP | cytosol | 2.3.1.179, 2.3.1.180, 2.3.1.41 | hpy:HP0558 | -
(3R)-3-Hydroxydecanoyl-[acyl-carrier-protein]:NADP+ oxidoreductase | (R)-3-Hydroxydecanoyl-[acyl-carrier protein] + NADP ⇌ NADPH + H+ + 3-oxodecanoyl-acp | cytosol | 1.1.1.100, 2.3.1.85, 2.3.1.86 | pmx:PERMA_1399 or hpy:HP0561 | -
Beta-Ketoacyl-Acp Synthetase | Dodecanoyl-ACP + Malonyl-acyl-carrierprotein- ⇌ 3-oxotetradecanoyl-acp + CO2 + ACP | cytosol | 2.3.1.179, 2.3.1.180, 2.3.1.41 | hpy:HP0558 | -
3-Oxo-Meristoyl-[Acyl-Carrier Protein] Reductase | NADP + HMA ⇌ NADPH + 3-oxotetradecanoyl-acp | cytosol | 1.1.1.100, 2.3.1.85, 2.3.1.86 | pmx:PERMA_1399 or hpy:HP0561 | -
3-oxo-octanoyl-[acyl-carrier protein] synthase | Hexanoyl-ACP + H+ + Malonyl-acyl-carrierprotein- ⇌ 3-oxooctanoyl-acp + CO2 + ACP | cytosol | 2.3.1.179, 2.3.1.180, 2.3.1.41 | hpy:HP0558 | -
(3R)-3-Hydroxyoctanoyl-[acyl-carrier-protein]:NADP+ oxidoreductase | (R)-3-Hydroxyoctanoyl-[acyl-carrier protein] + NADP ⇌ NADPH + H+ + 3-oxooctanoyl-acp | cytosol | 1.1.1.100, 2.3.1.85, 2.3.1.86 | pmx:PERMA_1399 or hpy:HP0561 | -
Acetoacetyl-[Acyl-Carrier Protein] Synthase | Acetyl-ACP + Malonyl-acyl-carrierprotein- ⇌ Acetoacetyl-ACP + CO2 + ACP | cytosol | 2.3.1.179, 2.3.1.180, 2.3.1.41 | hpy:HP0558 | -
(3R)-3-Hydroxybutanoyl-[acyl-carrier protein]:NADP+ oxidoreductase | (R)-3-Hydroxybutanoyl-[acyl-carrier protein] + NADP ⇌ NADPH + Acetoacetyl-ACP | cytosol | 1.1.1.100, 2.3.1.85, 2.3.1.86 | pmx:PERMA_1399 or hpy:HP0561 | -
3-oxo-dodecanoyl-[acyl-carrier protein] synthase | Decanoyl-ACP + Malonyl-acyl-carrierprotein- ⇌ 3-oxododecanoyl-acp + CO2 + ACP | cytosol | 2.3.1.179, 2.3.1.180, 2.3.1.41 | hpy:HP0558 | -
3-Oxo-Dodecanoyl-[Acyl-Carrier Protein] Reductase | D-3-Hydroxydodecanoyl-[acp] + NADP ⇌ NADPH + 3-oxododecanoyl-acp | cytosol | 1.1.1.100, 2.3.1.85, 2.3.1.86 | pmx:PERMA_1399 or hpy:HP0561 | -
3-Oxoacyl-[Acyl-Carrier-Protein] Synthase Homolog | hexadecanoyl-acp + H+ + Malonyl-acyl-carrierprotein- ⇌ 3-Oxostearoyl-[acp] + CO2 + ACP | cytosol | 2.3.1.-, 2.3.1.179, 2.3.1.41 | hpy:HP0558 | -
C-acyltransferase(decarboxylating, oxoacyl- and enoyl-reducing) | NAD + Myristoyl-ACP ⇌ (2E)-Tetradecenoyl-[acp] + NADH + 2 H+ | cytosol | 1.3.1.9, 2.3.1.86 | hpy:HP0195 | -
C-acyltransferase(decarboxylating, oxoacyl- and enoyl-reducing and | NADP + Myristoyl-ACP ⇌ NADPH + 2 H+ + (2E)-Tetradecenoyl-[acp] | cytosol | 1.3.1.10, 2.3.1.85 | hpy:HP0195 | -
Fatty-Acid Synthase | HMA ⇌ H2O + (2E)-Tetradecenoyl-[acp] | cytosol | 2.3.1.85, 2.3.1.86, 4.2.1.59 | hpy:HP1376 | -
Acyl-Coenzyme A Ligase | Palmitate + ATP + CoA → Palmitoyl-CoA + PPi + AMP + H+ | cytosol | 6.2.1.3 | ipo:Ilyop_2170 or ful:C4N20_00865 | -
Fatty-Acid Synthase | (R)-3-Hydroxyoctanoyl-[acyl-carrier protein] ⇌ H2O + (2E)-Octenoyl-[acp] | cytosol | 2.3.1.85, 2.3.1.86, 4.2.1.58 | hpy:HP1376 | -
Enoyl-[Acyl-Carrier-Protein] Reductase (Nadph) (N-C8:0) | (2E)-Octenoyl-[acp] + NADPH + H+ ⇌ NADP + Octanoyl-ACP | cytosol | 1.3.1.10, 1.3.1.39, 2.3.1.85 | hpy:HP0195 | -
Trans Oct-2-Enoyl-[Acp] Reductase | NAD + Octanoyl-ACP ⇌ NADH + H+ + (2E)-Octenoyl-[acp] | cytosol | 1.3.1.9, 2.3.1.86 | hpy:HP0195 | -
Fatty-Acid Synthase | D-3-Hydroxyhexanoyl-[acp] ⇌ H2O + (2E)-Hexenoyl-[acp] | cytosol | 2.3.1.85, 2.3.1.86, 4.2.1.58 | hpy:HP1376 | -
Enoyl-[Acyl-Carrier-Protein] Reductase (Nadph) (N-C6:0) | (2E)-Hexenoyl-[acp] + NADPH + H+ ⇌ NADP + Hexanoyl-ACP | cytosol | 1.3.1.10, 1.3.1.39, 2.3.1.85 | hpy:HP0195 | -
Trans Hex-2-Enoyl-[Acp]-Reductase | NAD + Hexanoyl-ACP ⇌ NADH + H+ + (2E)-Hexenoyl-[acp] | cytosol | 1.3.1.9, 2.3.1.86 | hpy:HP0195 | -
Fatty-Acid Synthase | (R)-3-Hydroxydecanoyl-[acyl-carrier protein] ⇌ H2O + H+ + (2E)-Decenoyl-[acp] | cytosol | 2.3.1.85, 2.3.1.86, 4.2.1.58 | hpy:HP1376 | -
2enoyl-acp reductase (c10:0) | NAD + Decanoyl-ACP ⇌ (2E)-Decenoyl-[acp] + NADH + 2 H+ | cytosol | 1.3.1.9, 2.3.1.86 | hpy:HP0195 | -
Enoyl-[Acyl-Carrier-Protein] Reductase (Nadph) (N-C10:0) | NADPH + 2 H+ + (2E)-Decenoyl-[acp] ⇌ NADP + Decanoyl-ACP | cytosol | 1.3.1.10, 2.3.1.85 | hpy:HP0195 | -
Crotonoyl-[Acyl-Carrier-Protein] Hydratase | (R)-3-Hydroxybutanoyl-[acyl-carrier protein] ⇌ H2O + But-2-enoyl-[acyl-carrier protein] | cytosol | 4.2.1.58 | hpy:HP1376 | -
2enoyl-acp reductase (c4:0) | NAD + Butyryl-ACP ⇌ But-2-enoyl-[acyl-carrier protein] + NADH + 2 H+ | cytosol | 1.3.1.9, 2.3.1.86 | hpy:HP0195 | -
Enoyl-[Acyl-Carrier-Protein] Reductase (Nadph) (N-C4:0) | NADPH + 2 H+ + But-2-enoyl-[acyl-carrier protein] ⇌ NADP + Butyryl-ACP | cytosol | 1.3.1.10 | hpy:HP0195 | -
Fatty-Acid Synthase | D-3-Hydroxydodecanoyl-[acp] ⇌ H2O + (2E)-Dodecenoyl-[acp] | cytosol | 2.3.1.85, 2.3.1.86, 4.2.1.58 | hpy:HP1376 | -
Trans Dodec-2-Enoyl-[Acp] Reductase | NAD + Dodecanoyl-ACP ⇌ (2E)-Dodecenoyl-[acp] + NADH + 2 H+ | cytosol | 1.3.1.9, 2.3.1.86 | hpy:HP0195 | -
Enoyl-[Acyl-Carrier-Protein] Reductase (Nadph) (N-C12:0) | NADPH + 2 H+ + (2E)-Dodecenoyl-[acp] ⇌ NADP + Dodecanoyl-ACP | cytosol | 1.3.1.10, 1.3.1.39, 2.3.1.85 | hpy:HP0195 | -
Fatty-Acid Synthase | 2 H+ + R-3-hydroxypalmitoyl-acyl-carrierprotein- ⇌ H2O + (2E)-Hexadecenoyl-[acp] | cytosol | 2.3.1.85, 2.3.1.86, 4.2.1.61 | hpy:HP1376 | -
Hexadecanoyl-[Acyl-Carrier Protein:Malonyl-Coa | (2E)-Hexadecenoyl-[acp] + NADPH + H+ ⇌ NADP + hexadecanoyl-acp | cytosol | 1.3.1.10, 2.3.1.85 | hpy:HP0195 | -
2enoyl-acp reductase (c16:0) | NAD + hexadecanoyl-acp ⇌ NADH + H+ + (2E)-Hexadecenoyl-[acp] | cytosol | 1.3.1.9, 2.3.1.86 | hpy:HP0195 | -

Genes: hpy:HP0557, hpy:HP0950, hpy:HP0370, hpy:HP0371, hpy:HP0558, pmx:PERMA_1399, hpy:HP0561, hpy:HP0195, ipo:Ilyop_2170, ful:C4N20_00865, hpy:HP0090, hpy:HP1376